A KEGG organism pathway
Organism: Streptococcus agalactiae 138spar (Prokaryotes > Bacteria > Bacilli > Streptococcus)
The steps and any description are KEGG's general ones. This genome's genes are matched to them by orthology.

[Reaction sequence 1]
1. D-Fructose 6-phosphate + D-Glyceraldehyde 3-phosphate <=> D-Erythrose 4-phosphate + D-Xylulose 5-phosphate (R01067, EC 2.2.1.1). Catalysed by transketolase: DN94_00300, DN94_02060, DN94_02065.
2. D-Erythrose 4-phosphate + D-Fructose 6-phosphate <=> Sedoheptulose 7-phosphate + D-Glyceraldehyde 3-phosphate. Sedoheptulose 7-phosphate + D-Glyceraldehyde 3-phosphate <=> D-Erythrose 4-phosphate + D-Fructose 6-phosphate (R08575, EC 2.2.1.2). Catalysed by transaldolase: DN94_08135.
3. Sedoheptulose 7-phosphate + D-Glyceraldehyde 3-phosphate <=> D-Ribose 5-phosphate + D-Xylulose 5-phosphate (R01641, EC 2.2.1.1). Catalysed by transketolase: DN94_00300, DN94_02060, DN94_02065.
4. D-Xylulose 5-phosphate <=> D-Ribulose 5-phosphate. D-Ribulose 5-phosphate <=> D-Xylulose 5-phosphate (R01529, EC 5.1.3.1). Catalysed by ribulose-phosphate 3-epimerase: DN94_07970.
5. D-Ribulose 5-phosphate <=> D-Ribose 5-phosphate. D-Ribose 5-phosphate <=> D-Ribulose 5-phosphate (R01056, EC 5.3.1.6). Catalysed by ribose 5-phosphate isomerase A: DN94_05515.

[Reaction sequence 2 (genes listed for only part of it)]
1. beta-D-Glucose 6-phosphate => D-Glucono-1,5-lactone 6-phosphate. Reaction R02736 or R10907. No gene is listed for this step.
2. D-Glucono-1,5-lactone 6-phosphate => 6-Phospho-D-gluconate. Reaction R02035. No gene is listed for this step.
3. 6-Phospho-D-gluconate => D-Ribulose 5-phosphate. Reaction R01528 or R10221. No gene is listed for this step.
4. D-Ribulose 5-phosphate <=> D-Xylulose 5-phosphate. Reaction R01529 (DN94_07970), as in step 4 of reaction sequence 1.
5. From the product of step 3: D-Ribulose 5-phosphate <=> D-Ribose 5-phosphate. Reaction R01056 (DN94_05515), as in step 5 of reaction sequence 1.
6. D-Ribose 5-phosphate + D-Xylulose 5-phosphate <=> Sedoheptulose 7-phosphate + D-Glyceraldehyde 3-phosphate. Reaction R01641 (DN94_00300, DN94_02060, DN94_02065), as in step 3 of reaction sequence 1.
7. Sedoheptulose 7-phosphate + D-Glyceraldehyde 3-phosphate <=> D-Erythrose 4-phosphate + D-Fructose 6-phosphate. Reaction R08575 (DN94_08135), as in step 2 of reaction sequence 1.
8. D-Erythrose 4-phosphate + D-Xylulose 5-phosphate <=> D-Fructose 6-phosphate + D-Glyceraldehyde 3-phosphate. Reaction R01067 (DN94_00300, DN94_02060, DN94_02065), as in step 1 of reaction sequence 1.
9. D-Fructose 6-phosphate <=> alpha-D-Glucose 6-phosphate. alpha-D-Glucose 6-phosphate <=> D-Fructose 6-phosphate (R13199, EC 5.3.1.9). Catalysed by glucose-6-phosphate isomerase: pgi (DN94_00915).
10. alpha-D-Glucose 6-phosphate <=> beta-D-Glucose 6-phosphate (R02739, EC 5.3.1.9). Catalysed by glucose-6-phosphate isomerase: pgi.

[Reaction sequence 3 (genes listed for only part of it)]
1. D-Ribulose 5-phosphate + Formaldehyde <=> D-arabino-Hex-3-ulose 6-phosphate. Reaction R05338. No gene is listed for this step.
2. D-arabino-Hex-3-ulose 6-phosphate <=> D-Fructose 6-phosphate. Reaction R05339. No gene is listed for this step.
3. D-Fructose 6-phosphate => D-Fructose 1,6-bisphosphate. ATP + D-Fructose 6-phosphate <=> ADP + D-Fructose 1,6-bisphosphate (R00756, EC 2.7.1.11). Catalysed by 6-phosphofructokinase 1: DN94_04350.
4. D-Fructose 1,6-bisphosphate <=> D-Glyceraldehyde 3-phosphate. D-Fructose 1,6-bisphosphate <=> Glycerone phosphate + D-Glyceraldehyde 3-phosphate (R01068, EC 4.1.2.13). Catalysed by fructose-bisphosphate aldolase, class II: DN94_01695.

[Further reactions]
2-Dehydro-3-deoxy-6-phospho-D-gluconate <=> D-Glyceraldehyde 3-phosphate + Pyruvate (R05605, EC 4.1.2.14). Catalysed by 2-dehydro-3-deoxyphosphogluconate aldolase / (4S)-4-hydroxy-2-oxoglutarate aldolase: DN94_08330.
D-Ribose 5-phosphate <=> 5-Phospho-alpha-D-ribose 1-diphosphate. ATP + D-Ribose 5-phosphate <=> AMP + 5-Phospho-alpha-D-ribose 1-diphosphate (R01049, EC 2.7.6.1). Catalysed by ribose-phosphate pyrophosphokinase: DN94_01070, DN94_05025.
2-Dehydro-3-deoxy-D-gluconate => 2-Dehydro-3-deoxy-6-phospho-D-gluconate. ATP + 2-Dehydro-3-deoxy-D-gluconate <=> ADP + 2-Dehydro-3-deoxy-6-phospho-D-gluconate (R01541, EC 2.7.1.45). Catalysed by 2-dehydro-3-deoxygluconokinase: DN94_03260.
D-Glyceraldehyde 3-phosphate => 3-Phospho-D-glycerate. D-Glyceraldehyde 3-phosphate + NADP+ + H2O <=> 3-Phospho-D-glycerate + NADPH + H+ (R01058, EC 1.2.1.9). Catalysed by glyceraldehyde-3-phosphate dehydrogenase (NADP+): DN94_03895.
D-Fructose 1,6-bisphosphate => D-Fructose 6-phosphate. D-Fructose 1,6-bisphosphate + H2O <=> D-Fructose 6-phosphate + Orthophosphate (R00762, EC 3.1.3.11). Catalysed by fructose-1,6-bisphosphatase III: DN94_02870.
alpha-D-Glucose 6-phosphate <=> beta-D-Fructose 6-phosphate (R02740, EC 5.3.1.9). Catalysed by glucose-6-phosphate isomerase: pgi.
D-Ribose <=> D-Ribose 5-phosphate. ATP + D-Ribose <=> ADP + D-Ribose 5-phosphate (R01051, EC 2.7.1.15). Catalysed by ribokinase: DN94_01655.
alpha-D-Ribose 1-phosphate <=> D-Ribose 5-phosphate (R01057, EC 5.4.2.2). Catalysed by phosphoglucomutase: DN94_02755, DN94_04890.
2-Deoxy-D-ribose 5-phosphate <=> D-Glyceraldehyde 3-phosphate. 2-Deoxy-D-ribose 5-phosphate <=> D-Glyceraldehyde 3-phosphate + Acetaldehyde (R01066, EC 4.1.2.4). Catalysed by deoxyribose-phosphate aldolase: DN94_08895.
Deoxyribose <=> 2-Deoxy-D-ribose 5-phosphate. 2-Deoxy-D-ribose 5-phosphate + ADP <=> Deoxyribose + ATP (R02750, EC 2.7.1.15). Catalysed by ribokinase: DN94_01655.

This pathway is Pentose phosphate pathway - Streptococcus agalactiae 138spar.
KEGG pathway sagc00030
Class: Metabolism > Carbohydrate metabolism

[Modules complete in this genome]
PRPP biosynthesis, ribose-5P => PRPP (M00005)
Pentose phosphate pathway, non-oxidative phase, fructose-6P => ribose-5P (M00007)
